One subsystem of Streptomyces coelicolor A3(2) (jmcamza/biotech-strains-gems), a genome-scale metabolic model of Streptomyces coelicolor: 11 reactions and 2 genes.
The model file names no subsystems; reactions are grouped by the subsystem or pathway that their identifiers have in BiGG, VMH, KEGG or MetaCyc, so a group may be only a fragment of its pathway.

reaction | equation | compartment | EC | gene rule | PMID
Fatty acid biosynthesis (n-C12:0) | Decanoyl-ACP (n-C10:0ACP) + 3 H+ + Malonyl-[acyl-carrier protein] + 2 NADPH -> Acyl carrier protein + CO2 + Dodecanoyl-ACP (n-C12:0ACP) + H2O + 2 NADP+ | cytosol | - | - | -
Fatty acid biosynthesis (n-C20:0) | 3 H+ + Malonyl-[acyl-carrier protein] + 2 NADPH + Octadecanoyl-ACP (n-C18:0ACP) -> Acyl carrier protein + CO2 + H2O + 2 NADP+ + Eicosanoyl-ACP (n-C20:0) | cytosol | - | - | -
B-ketoacyl synthetase (Iso-C14:0) | 14 H+ + 5 Malonyl-CoA + 10 NADPH + Isobutyryl-CoA -> 5 CO2 + 6 CoA + 4 H2O + 10 NADP+ + Fatty acid (Iso-C14:0) | cytosol | 2.3.1.41 | NP_627458.1 and NP_630007.1 | -
B-ketoacyl synthetase (Iso-C17:0) | 17 H+ + 6 Malonyl-CoA + 12 NADPH + Isovaleryl-CoA -> 6 CO2 + 7 CoA + 5 H2O + 12 NADP+ + Fatty acid (Iso-C17:0) | cytosol | 2.3.1.41 | NP_627458.1 and NP_630007.1 | -
B-ketoacyl synthetase (Anteiso-C17:0) | 17 H+ + 6 Malonyl-CoA + 12 NADPH + 2-Methylbutanoyl-CoA -> 6 CO2 + 7 CoA + 5 H2O + 12 NADP+ + Fatty acid (Anteiso-C17:0) | cytosol | 2.3.1.41 | NP_627458.1 and NP_630007.1 | -
B-ketoacyl synthetase (octadecanoate) | Acetyl-CoA + 23 H+ + 8 Malonyl-CoA + 16 NADPH -> 8 CO2 + 9 CoA + 7 H2O + 16 NADP+ + Octadecanoate (n-C18:0) | cytosol | 2.3.1.41 | NP_627458.1 and NP_630007.1 | -
B-ketoacyl synthetase (n-C18:1) | Acetyl-CoA + 22 H+ + 8 Malonyl-CoA + 15 NADPH -> 8 CO2 + 9 CoA + 7 H2O + 15 NADP+ + Octadecenoate (n-C18:1) | cytosol | - | NP_627458.1 and NP_630007.1 | -
B-ketoacyl synthetase (Iso-C15:0) | 14 H+ + 5 Malonyl-CoA + 10 NADPH + Isovaleryl-CoA -> 5 CO2 + 6 CoA + 4 H2O + 10 NADP+ + Fatty acid (Iso-C15:0) | cytosol | 2.3.1.41 | NP_627458.1 and NP_630007.1 | -
B-ketoacyl synthetase (Anteiso-C15:0) | 14 H+ + 5 Malonyl-CoA + 10 NADPH + 2-Methylbutanoyl-CoA -> 5 CO2 + 6 CoA + 4 H2O + 10 NADP+ + Fatty acid (Anteiso-C15:0) | cytosol | 2.3.1.41 | NP_627458.1 and NP_630007.1 | -
B-ketoacyl synthetase (Iso-C16:0) | 17 H+ + 6 Malonyl-CoA + 12 NADPH + Isobutyryl-CoA -> 6 CO2 + 7 CoA + 5 H2O + 12 NADP+ + Fatty acid (iso-C16:0) | cytosol | 2.3.1.41 | NP_627458.1 and NP_630007.1 | -
B-ketoacyl synthetase (n-C16:1) | Acetyl-CoA + 19 H+ + 7 Malonyl-CoA + 13 NADPH -> 7 CO2 + 8 CoA + 6 H2O + Hexadecenoate (n-C16:1) + 13 NADP+ | cytosol | - | NP_627458.1 and NP_630007.1 | -

Genes: NP_627458.1, NP_630007.1

Subsystem: Fatty acid synthesis